EMBL GEMs Parapedobacter koreensis Jip14: Riboflavin metabolism
Organism: Parapedobacter koreensis Jip14
3 reactions and 3 genes.
The model file names no subsystems; reactions are grouped by the subsystem or pathway that their identifiers have in BiGG, VMH, KEGG or MetaCyc, so a group may be only a fragment of its pathway.

1. ACP1 FMN, EC 3.1.3.2
   FMN + H2O -> Phosphate + Riboflavin  (cytosol)
   Genes: WP_090608282.1

2. GTP cyclohydrolase II
   GTP + 3 H2O -> Formate + 2 H+ + Diphosphate + 2 5 Diamino 6 hydroxy 4 5 phosphoribosylamino pyrimidine  (cytosol)
   Genes: WP_090607041.1

3. Diaminohydroxyphosphoribosylaminopyrimidine deaminase
   H+ + H2O + 2 5 Diamino 6 hydroxy 4 5 phosphoribosylamino pyrimidine -> 5-Amino-6-(5'-phosphoribosylamino)uracil + Ammonium  (cytosol)
   Genes: WP_090604791.1

Genes: WP_090608282.1, WP_090604791.1, WP_090607041.1